Transport, Inner Membrane in Escherichia coli (genome 562.28398) (part 1 of 2)
Subsystem of BiGGr 562_28398, a genome-scale metabolic model of Escherichia coli (genome 562.28398). It holds 301 reactions and 280 genes.
The model file names no subsystems; reactions are grouped by the subsystem or pathway that their identifiers have in BiGG, VMH, KEGG or MetaCyc, so a group may be only a fragment of its pathway.

- phosphonatoenolpyruvate [cytosol] + sucrose [periplasm] -> pyruvate [cytosol] + sucrose 6(F)-phosphate(2-) [cytosol]. sucrose transport via PEP:Pyr  (periplasm), encoded by DIFPJHKF_02424 and DIFPJHKF_02422 and DIFPJHKF_02423 and DIFPJHKF_02436.
- hydron [periplasm] + pyruvate [periplasm] <-> hydron [cytosol] + pyruvate [cytosol]. pyruvate reversible transport via proton symport (periplasm), no gene assigned.
- 2-oxoglutarate(2-) [periplasm] + hydron [periplasm] <-> 2-oxoglutarate(2-) [cytosol] + hydron [cytosol]. 2-oxoglutarate reversible transport via symport (periplasm), encoded by DIFPJHKF_02597.
- hydron [periplasm] + L-tryptophan zwitterion [periplasm] <-> hydron [cytosol] + L-tryptophan zwitterion [cytosol]. L-tryptophan reversible transport via proton symport (periplasm), encoded by DIFPJHKF_03154 or DIFPJHKF_03711 or DIFPJHKF_00106.
- hydron [periplasm] + L-tyrosine [periplasm] <-> hydron [cytosol] + L-tyrosine [cytosol]. L-tyrosine reversible transport via proton symport (periplasm), encoded by DIFPJHKF_01911 or DIFPJHKF_00106.
- hydron [periplasm] + xanthosine [periplasm] <-> hydron [cytosol] + xanthosine [cytosol]. Xanthosine transport via proton symport (periplasm), encoded by DIFPJHKF_02412.
- acetoacetate [periplasm] + hydron [periplasm] <-> acetoacetate [cytosol] + hydron [cytosol]. acetoacetate transport via proton symport  (periplasm), encoded by DIFPJHKF_02226.
- aldehydo-L-arabinose [periplasm] + hydron [periplasm] <-> aldehydo-L-arabinose [cytosol] + hydron [cytosol]. L-arabinose transport via proton symport (periplasm), encoded by DIFPJHKF_02846.
- aldehydo-L-arabinose [cytosol] + hydron [periplasm] -> aldehydo-L-arabinose [periplasm] + hydron [cytosol]. L-arabinose transport via proton antiport (periplasm), encoded by DIFPJHKF_01529.
- aldehydo-L-arabinose [periplasm] + ATP(4-) [cytosol] + H2O [cytosol] -> ADP(3-) [cytosol] + aldehydo-L-arabinose [cytosol] + hydron [cytosol] + phosphate [cytosol]. L-arabinose transport via ABC system (periplasm) (EC 3.6.3.17), encoded by DIFPJHKF_01903 and DIFPJHKF_01905 and DIFPJHKF_01904.
- adenine [periplasm] + hydron [periplasm] <-> adenine [cytosol] + hydron [cytosol]. adenine transport via proton symport (reversible) (periplasm), encoded by DIFPJHKF_03655 or DIFPJHKF_03716 or DIFPJHKF_03666.
- 1-(5-hydroxy-2-oxo-2,3-dihydroimidazol-4-yl)urea [periplasm] + hydron [periplasm] <-> 1-(5-hydroxy-2-oxo-2,3-dihydroimidazol-4-yl)urea [cytosol] + hydron [cytosol]. allantoin transport in via proton symport (periplasm), encoded by DIFPJHKF_00507.
- L-asparagine [periplasm] + hydron [periplasm] <-> L-asparagine [cytosol] + hydron [cytosol]. L-asparagine reversible transport via proton symport (periplasm), encoded by DIFPJHKF_01455.
- alpha-L-fucose [periplasm] + hydron [periplasm] <-> alpha-L-fucose [cytosol] + hydron [cytosol]. L-fucose transport via proton symport (periplasm), encoded by DIFPJHKF_02805.
- galactarate(2-) [periplasm] + hydron [periplasm] <-> galactarate(2-) [cytosol] + hydron [cytosol]. D-galactarte transport via proton symport, reversible (periplasm), encoded by DIFPJHKF_02793 or DIFPJHKF_03120.
- acetate [periplasm] + hydron [periplasm] <-> acetate [cytosol] + hydron [cytosol]. acetate reversible transport via proton symport (periplasm), encoded by DIFPJHKF_00009.
- 2-dehydro-3-deoxy-D-gluconate [periplasm] + hydron [periplasm] <-> 2-dehydro-3-deoxy-D-gluconate [cytosol] + hydron [cytosol]. 2-dehydro-3-deoxy-D-gluconate transport via proton symport, reversible (periplasm), encoded by DIFPJHKF_03909.
- butyrate [periplasm] + hydron [periplasm] <-> butyrate [cytosol] + hydron [cytosol]. Butyrate transport via proton symport, reversible (periplasm), encoded by DIFPJHKF_02226.
- (R)-carnitine [periplasm] + hydron [periplasm] <-> (R)-carnitine [cytosol] + hydron [cytosol]. L-carnitine outward transport (H+ antiport), encoded by DIFPJHKF_04115.
- (S)-carnitine [periplasm] + hydron [periplasm] <-> (S)-carnitine [cytosol] + hydron [cytosol]. D-carnitine outward transport (H+ antiport), encoded by DIFPJHKF_04115.
- (S)-carnitine [cytosol] + (R)-carnitine [periplasm] -> (S)-carnitine [periplasm] + (R)-carnitine [cytosol]. L-carnitine/D-carnitine antiporter (periplasm), encoded by DIFPJHKF_00037.
- ATP(4-) [cytosol] + (S)-carnitine [periplasm] + H2O [cytosol] -> ADP(3-) [cytosol] + (S)-carnitine [cytosol] + hydron [cytosol] + phosphate [cytosol]. D-carnitine transport via ABC system (periplasm), encoded by DIFPJHKF_02681 and DIFPJHKF_02679 and DIFPJHKF_02680.
- (E)-4-(trimethylammonio)but-2-enoate [periplasm] + hydron [periplasm] <-> (E)-4-(trimethylammonio)but-2-enoate [cytosol] + hydron [cytosol]. cronobetaine outward transport (H+ antiport), encoded by DIFPJHKF_04115.
- hydron [periplasm] + phenylacetaldehyde [periplasm] <-> hydron [cytosol] + phenylacetaldehyde [cytosol]. phenylacetaldehyde reversible transport via proton symport (periplasm), no gene assigned.
- hydron [periplasm] + (S)-lactate [periplasm] <-> hydron [cytosol] + (S)-lactate [cytosol]. L-lactate reversible transport via proton symport (periplasm), encoded by DIFPJHKF_03604 or DIFPJHKF_02975.
- hydron [periplasm] + L-idonate [periplasm] <-> hydron [cytosol] + L-idonate [cytosol]. L-idonate transport via proton symport, reversible (periplasm) (EC 3.6.3), encoded by DIFPJHKF_04268.
- hydron [cytosol] + 3H-indole [cytosol] -> hydron [periplasm] + 3H-indole [periplasm]. Indole transport via proton symport, irreversible (periplasm), encoded by DIFPJHKF_03258 and DIFPJHKF_03257 and DIFPJHKF_03033.
- 2 hydron [periplasm] + succinate(2-) [periplasm] -> 2 hydron [cytosol] + succinate(2-) [cytosol]. succinate transport via proton symport (2 H) (periplasm), encoded by DIFPJHKF_03524 or DIFPJHKF_00009.
- hydron [periplasm] + L-proline [periplasm] <-> hydron [cytosol] + L-proline [cytosol]. L-proline reversible transport via proton symport (periplasm), encoded by DIFPJHKF_04115 or DIFPJHKF_00401.
- D-fructofuranuronate [periplasm] + hydron [periplasm] <-> D-fructofuranuronate [cytosol] + hydron [cytosol]. D-fructuronate transport via proton symport, reversible (periplasm), encoded by DIFPJHKF_04328.
- D-glycerate [periplasm] + hydron [periplasm] <-> D-glycerate [cytosol] + hydron [cytosol]. D-glycerate transport via proton symport, reversible (periplasm), encoded by DIFPJHKF_03120 or DIFPJHKF_02793.
- L-glutamate(1-) [periplasm] + hydron [periplasm] <-> L-glutamate(1-) [cytosol] + hydron [cytosol]. L-glutamate transport via proton symport, reversible (periplasm), encoded by DIFPJHKF_04080.
- gamma-aminobutyric acid [cytosol] + L-glutamate(1-) [periplasm] <-> gamma-aminobutyric acid [periplasm] + L-glutamate(1-) [cytosol]. 4-aminobutyrate/glutamate antiport (periplasm), encoded by DIFPJHKF_01494.
- gamma-aminobutyric acid [periplasm] + hydron [periplasm] -> gamma-aminobutyric acid [cytosol] + hydron [cytosol]. 4-aminobutyrate transport in via proton symport (periplasm), encoded by DIFPJHKF_02665.
- trans-3-coumarate [periplasm] + hydron [periplasm] <-> trans-3-coumarate [cytosol] + hydron [cytosol]. 3-hydroxycinnamic acid transport via proton symport, reversible (periplasm), encoded by DIFPJHKF_00353.
- hydron [periplasm] + L-histidine zwitterion [periplasm] <-> hydron [cytosol] + L-histidine zwitterion [cytosol]. L-histidine reversible transport via proton symport (periplasm), encoded by DIFPJHKF_00106.
- aldehydo-D-galacturonate [periplasm] + hydron [periplasm] <-> aldehydo-D-galacturonate [cytosol] + hydron [cytosol]. D-galacturonate transport via proton symport, reversible (periplasm), encoded by DIFPJHKF_03091.
- D-gluconate [periplasm] + hydron [periplasm] <-> D-gluconate [cytosol] + hydron [cytosol]. D-gluconate transport via proton symport, reversible (periplasm), encoded by DIFPJHKF_04328 or DIFPJHKF_03428 or DIFPJHKF_03409 or DIFPJHKF_04268.
- D-glucarate(2-) [periplasm] + hydron [periplasm] <-> D-glucarate(2-) [cytosol] + hydron [cytosol]. D-glucarate transport via proton symport, reversible (periplasm), encoded by DIFPJHKF_03120 or DIFPJHKF_02793.
- hydron [periplasm] + 3-phenylpropionate [periplasm] <-> hydron [cytosol] + 3-phenylpropionate [cytosol]. 3-phenylpropionate transport via proton symport, reversible (periplasm), encoded by DIFPJHKF_02546.
- D-glucopyranuronate [periplasm] + hydron [periplasm] <-> D-glucopyranuronate [cytosol] + hydron [cytosol]. D-glucuronate transport via proton symport, reversible (periplasm), encoded by DIFPJHKF_03909 or DIFPJHKF_03091.
- glycolate [periplasm] + hydron [periplasm] <-> glycolate [cytosol] + hydron [cytosol]. glycolate transport via proton symport, reversible (periplasm), encoded by DIFPJHKF_03604 or DIFPJHKF_02975.
- 3-(3-hydroxyphenyl)propanoate [periplasm] + hydron [periplasm] <-> 3-(3-hydroxyphenyl)propanoate [cytosol] + hydron [cytosol]. 3-(3-hydroxyphenyl)propionate transport via proton symport, reversible (periplasm), encoded by DIFPJHKF_00353.
- hydron [periplasm] + hexanoate [periplasm] <-> hydron [cytosol] + hexanoate [cytosol]. hexanoate transport via proton symport, reversible (periplasm), encoded by DIFPJHKF_02226.
- hydron [periplasm] + (R)-lactate [periplasm] <-> hydron [cytosol] + (R)-lactate [cytosol]. D-lactate transport via proton symport (periplasm), encoded by DIFPJHKF_03604 or DIFPJHKF_02975.
- hydron [periplasm] + L-phenylalanine zwitterion [periplasm] <-> hydron [cytosol] + L-phenylalanine zwitterion [cytosol]. L-phenylalanine reversible transport via proton symport (periplasm), encoded by DIFPJHKF_00573 or DIFPJHKF_00106.
- 5-dehydro-D-gluconate [periplasm] + hydron [periplasm] <-> 5-dehydro-D-gluconate [cytosol] + hydron [cytosol]. 5-Dehydro-D-gluconate transport via proton symport, reversible (periplasm), encoded by DIFPJHKF_04268.
- S-methyl-5-thio-D-ribofuranose [cytosol] + hydron [cytosol] -> S-methyl-5-thio-D-ribofuranose [periplasm] + hydron [periplasm]. 5-Methylthio-D-ribose transport via proton symport (periplasm), no gene assigned.
- hydron [periplasm] + thymidine [periplasm] -> hydron [cytosol] + thymidine [cytosol]. thymidine transport in via proton symport (periplasm), encoded by DIFPJHKF_02965 or DIFPJHKF_02398.
- 3-hydroxypropionate [cytosol] + hydron [cytosol] -> 3-hydroxypropionate [periplasm] + hydron [periplasm]. 3-hydroxypropionate transport via proton symport (periplasm), no gene assigned.
- hydron [periplasm] + D-xylopyranose [periplasm] -> hydron [cytosol] + D-xylopyranose [cytosol]. D-xylose transport in via proton symport (periplasm), encoded by DIFPJHKF_04030.
- N-(4-aminobenzoyl)-L-glutamate [periplasm] + hydron [periplasm] <-> N-(4-aminobenzoyl)-L-glutamate [cytosol] + hydron [cytosol]. p-aminobenzoyl glutamate:H+ symporter, encoded by DIFPJHKF_01338.
- hydron [periplasm] + uridine [periplasm] -> hydron [cytosol] + uridine [cytosol]. uridine transport in via proton symport (periplasm), encoded by DIFPJHKF_02412.
- hydron [periplasm] + L-xylulose [periplasm] -> hydron [cytosol] + L-xylulose [cytosol]. L-xylulose transport in via proton symport (periplasm), encoded by DIFPJHKF_03576 and DIFPJHKF_03577 and DIFPJHKF_03578.
- N-acetyl-beta-neuraminate [periplasm] + hydron [periplasm] -> N-acetyl-beta-neuraminate [cytosol] + hydron [cytosol]. N-acetylneuraminate proton symport (periplasm), encoded by DIFPJHKF_03218.
- adenosine [periplasm] + hydron [periplasm] -> adenosine [cytosol] + hydron [cytosol]. adenosine transport in via proton symport (periplasm), encoded by DIFPJHKF_02965 or DIFPJHKF_02398.
- L-aspartate(1-) [periplasm] + hydron [periplasm] -> L-aspartate(1-) [cytosol] + hydron [cytosol]. L-aspartate transport in via proton symport (periplasm), encoded by DIFPJHKF_04080.
- L-aspartate(1-) [periplasm] + succinate(2-) [cytosol] <-> L-aspartate(1-) [cytosol] + succinate(2-) [periplasm]. succinate:aspartate antiporter (periplasm), encoded by DIFPJHKF_04144 or DIFPJHKF_04128 or DIFPJHKF_00622.
- L-aspartate(1-) [periplasm] <-> L-aspartate(1-) [cytosol]. L-aspartate uptake via facillitated diffusion, encoded by DIFPJHKF_01201.
- fumarate(2-) [periplasm] + succinate(2-) [cytosol] <-> fumarate(2-) [cytosol] + succinate(2-) [periplasm]. succinate:fumarate antiporter (periplasm), encoded by DIFPJHKF_04128 or DIFPJHKF_00622 or DIFPJHKF_04144.
- fumarate(2-) [periplasm] <-> fumarate(2-) [cytosol]. fumarate transport via diffusion in (periplasm), encoded by DIFPJHKF_01201.
- succinate(2-) [cytosol] + L-tartrate(2-) [periplasm] <-> succinate(2-) [periplasm] + L-tartrate(2-) [cytosol]. Tartrate/succinate antiporter (periplasm), encoded by DIFPJHKF_03061.
- 3 hydron [periplasm] + succinate(2-) [periplasm] -> 3 hydron [cytosol] + succinate(2-) [cytosol]. Succintate transport via proton symport (3 H) (periplasm), encoded by DIFPJHKF_04128 or DIFPJHKF_04144.
- citrate(3-) [periplasm] + succinate(2-) [cytosol] -> citrate(3-) [cytosol] + succinate(2-) [periplasm]. Citrate transport via succinate antiport (periplasm), encoded by DIFPJHKF_00613.
- citrate(3-) [cytosol] + hydron [periplasm] -> citrate(3-) [periplasm] + hydron [cytosol]. citrate transport out via proton antiport (periplasm), no gene assigned.
- (S)-malate(2-) [periplasm] + succinate(2-) [cytosol] <-> (S)-malate(2-) [cytosol] + succinate(2-) [periplasm]. succinate:malate antiporter (periplasm), encoded by DIFPJHKF_04144 or DIFPJHKF_04128 or DIFPJHKF_00622.
- hydron [periplasm] + (S)-malate(2-) [cytosol] -> hydron [cytosol] + (S)-malate(2-) [periplasm]. L-malate transport out via proton antiport (periplasm), no gene assigned.
- 2 hydron [periplasm] + (S)-malate(2-) [periplasm] -> 2 hydron [cytosol] + (S)-malate(2-) [cytosol]. Malate transport via proton symport (2 H) (periplasm), encoded by DIFPJHKF_03524.
- 3 hydron [periplasm] + (S)-malate(2-) [periplasm] -> 3 hydron [cytosol] + (S)-malate(2-) [cytosol]. Malate transport via proton symport (3 H) (periplasm), encoded by DIFPJHKF_04128 or DIFPJHKF_04144.
- succinate(2-) [cytosol] + D-tartrate(2-) [periplasm] <-> succinate(2-) [periplasm] + D-tartrate(2-) [cytosol]. succinate:D-tartrate antiporter (periplasm), encoded by DIFPJHKF_04128.
- succinate(2-) [periplasm] <-> succinate(2-) [cytosol]. succinate transport via diffusion in (periplasm), encoded by DIFPJHKF_01201.
- L-aspartate(1-) [periplasm] + 2 hydron [periplasm] -> L-aspartate(1-) [cytosol] + 2 hydron [cytosol]. Aspartate transport via proton symport (2 H) (periplasm), encoded by DIFPJHKF_03524.
- L-aspartate(1-) [periplasm] + 3 hydron [periplasm] -> L-aspartate(1-) [cytosol] + 3 hydron [cytosol]. L-asparate transport via proton symport (3 H) (periplasm), encoded by DIFPJHKF_04144 or DIFPJHKF_04128.
- 2'-deoxyguanosine [periplasm] + hydron [periplasm] -> 2'-deoxyguanosine [cytosol] + hydron [cytosol]. deoxyguanosine transport in via proton symport (periplasm), encoded by DIFPJHKF_02965.
- 2'-deoxyinosine [periplasm] + hydron [periplasm] -> 2'-deoxyinosine [cytosol] + hydron [cytosol]. deoxyinosine transport in via proton symport (periplasm), encoded by DIFPJHKF_02965.
- 2'-deoxyuridine [periplasm] + hydron [periplasm] -> 2'-deoxyuridine [cytosol] + hydron [cytosol]. deoxyuridine transport in via proton symport (periplasm), encoded by DIFPJHKF_02398 or DIFPJHKF_02965.
- alpha-D-galactose [periplasm] + hydron [periplasm] -> alpha-D-galactose [cytosol] + hydron [cytosol]. D-galactose transport in via proton symport (periplasm), encoded by DIFPJHKF_02944.
- fumarate(2-) [periplasm] + 2 hydron [periplasm] -> fumarate(2-) [cytosol] + 2 hydron [cytosol]. Fumarate transport via proton symport (2 H) (periplasm), encoded by DIFPJHKF_03524.
- fumarate(2-) [periplasm] + 3 hydron [periplasm] -> fumarate(2-) [cytosol] + 3 hydron [cytosol]. Fumarate transport via proton symport (3 H) (periplasm), encoded by DIFPJHKF_04144 or DIFPJHKF_04128 or DIFPJHKF_00622.
- cytosine [periplasm] + hydron [periplasm] -> cytosine [cytosol] + hydron [cytosol]. cytosine transport in via proton symport (periplasm), encoded by DIFPJHKF_00336.
- cyanate [periplasm] + hydron [periplasm] -> cyanate [cytosol] + hydron [cytosol]. Cyanate transport via proton symport (periplasm), encoded by DIFPJHKF_00341.
- cytidine [periplasm] + hydron [periplasm] -> cytidine [cytosol] + hydron [cytosol]. cytidine transport in via proton symport (periplasm), encoded by DIFPJHKF_02398 or DIFPJHKF_02965.
- 2'-deoxyadenosine [periplasm] + hydron [periplasm] -> 2'-deoxyadenosine [cytosol] + hydron [cytosol]. deoxyadenosine transport in via proton symport (periplasm), encoded by DIFPJHKF_02398 or DIFPJHKF_02965.
- 2'-deoxycytidine [periplasm] + hydron [periplasm] -> 2'-deoxycytidine [cytosol] + hydron [cytosol]. deoxycytidine transport in via proton symport (periplasm), encoded by DIFPJHKF_02398 or DIFPJHKF_02965.
- cadaverine(2+) [cytosol] + hydron [periplasm] + L-lysinium(1+) [periplasm] -> cadaverine(2+) [periplasm] + hydron [cytosol] + L-lysinium(1+) [cytosol]. Lysine/Cadaverine antiporter (periplasm), encoded by DIFPJHKF_04138.
- hydron [periplasm] + L-lysinium(1+) [cytosol] -> hydron [cytosol] + L-lysinium(1+) [periplasm]. L-lysine transport out via proton antiport (cytoplasm to periplasm), encoded by DIFPJHKF_02927 or DIFPJHKF_00873.
- ATP(4-) [cytosol] + H2O [cytosol] + L-lysinium(1+) [periplasm] -> ADP(3-) [cytosol] + hydron [cytosol] + L-lysinium(1+) [cytosol] + phosphate [cytosol]. L-lysine transport via ABC system (periplasm) (EC 3.6.3.21), encoded by DIFPJHKF_02314 and DIFPJHKF_02312 and DIFPJHKF_02316 and DIFPJHKF_02313.
- hydron [periplasm] + L-lysinium(1+) [periplasm] -> hydron [cytosol] + L-lysinium(1+) [cytosol]. L-lysine transport in via proton symport (periplasm), encoded by DIFPJHKF_02158.
- enterobactin [cytosol] + hydron [periplasm] -> enterobactin [periplasm] + hydron [cytosol]. enterochelin transport (secretion), encoded by DIFPJHKF_00591.
- hydron [periplasm] + 1,4-butanediammonium [periplasm] -> hydron [cytosol] + 1,4-butanediammonium [cytosol]. putrescine transport in via proton symport, encoded by DIFPJHKF_00689 or DIFPJHKF_01297 or DIFPJHKF_02014.
- L-ornithinium(1+) [cytosol] + 1,4-butanediammonium [periplasm] <-> L-ornithinium(1+) [periplasm] + 1,4-butanediammonium [cytosol]. putrescine/ornithine antiporter (periplasm), encoded by DIFPJHKF_00689.
- ATP(4-) [cytosol] + H2O [cytosol] + L-ornithinium(1+) [periplasm] -> ADP(3-) [cytosol] + hydron [cytosol] + L-ornithinium(1+) [cytosol] + phosphate [cytosol]. ornithine transport via ABC system (periplasm) (EC 3.6.3.21), encoded by DIFPJHKF_02313 and DIFPJHKF_02314 and DIFPJHKF_02312 and DIFPJHKF_02316.
- L-argininium(1+) [periplasm] + L-ornithinium(1+) [cytosol] <-> L-argininium(1+) [cytosol] + L-ornithinium(1+) [periplasm]. arginine/ornithine antiporter (periplasm), encoded by DIFPJHKF_01606.
- agmatinium(2+) [cytosol] + L-argininium(1+) [periplasm] <-> agmatinium(2+) [periplasm] + L-argininium(1+) [cytosol]. Arginine/agmatine antiport (periplasm), encoded by DIFPJHKF_04120.
- L-argininium(1+) [cytosol] + hydron [periplasm] -> L-argininium(1+) [periplasm] + hydron [cytosol]. L-arginine transport out via proton antiport (cytoplasm to periplasm), encoded by DIFPJHKF_02927.
- L-argininium(1+) [periplasm] + ATP(4-) [cytosol] + H2O [cytosol] -> ADP(3-) [cytosol] + L-argininium(1+) [cytosol] + hydron [cytosol] + phosphate [cytosol]. L-arginine transport via ABC system (periplasm) (EC 3.6.3.21), encoded by (DIFPJHKF_02314 and DIFPJHKF_02312 and DIFPJHKF_02316 and DIFPJHKF_02313) or (DIFPJHKF_00863 and DIFPJHKF_00859 and DIFPJHKF_00862 and DIFPJHKF_00861 and DIFPJHKF_00860).
- hydron [periplasm] + (R)-lipoic acid [periplasm] -> hydron [cytosol] + (R)-lipoic acid [cytosol]. Lipoate transport via proton symport (periplasm), no gene assigned.
- hydron [periplasm] + shikimate [periplasm] -> hydron [cytosol] + shikimate [cytosol]. shikimate transport in via proton symport (periplasm), encoded by DIFPJHKF_01982.
- hydron [periplasm] + melibiose [periplasm] -> hydron [cytosol] + melibiose [cytosol]. melibiose transport in via symport (periplasm), encoded by DIFPJHKF_04125 or DIFPJHKF_00343.
- hydron [periplasm] + melibiose [cytosol] -> hydron [cytosol] + melibiose [periplasm]. melibiose transport in via antiport (periplasm), encoded by DIFPJHKF_01529.
- hydron [periplasm] + L-rhamnopyranose [periplasm] -> hydron [cytosol] + L-rhamnopyranose [cytosol]. L-rhamnose transport via proton symport (periplasm), encoded by DIFPJHKF_03907.
- hydron [periplasm] + inosine [periplasm] -> hydron [cytosol] + inosine [cytosol]. inosine transport in via proton symport (periplasm), encoded by DIFPJHKF_02965 or DIFPJHKF_02412 or DIFPJHKF_02398.
- hydron [periplasm] + inosine [cytosol] -> hydron [cytosol] + inosine [periplasm]. inosine transport out via proton antiport (perisplasm), encoded by DIFPJHKF_03664.
- hydron [periplasm] + L-lyxopyranose [periplasm] -> hydron [cytosol] + L-lyxopyranose [cytosol]. L-Lyxose transport via proton symport (periplasm), encoded by DIFPJHKF_03907.
- hydron [periplasm] + S-methyl-L-methionine [periplasm] -> hydron [cytosol] + S-methyl-L-methionine [cytosol]. S-methylmethionine permease (periplasm), encoded by DIFPJHKF_00261.
- hydron [periplasm] + lactose [cytosol] -> hydron [cytosol] + lactose [periplasm]. Lactose transport via proton aniport (periplasm), encoded by DIFPJHKF_01529 or DIFPJHKF_02172 or DIFPJHKF_00068.
- hydron [periplasm] + lactose [periplasm] -> hydron [cytosol] + lactose [cytosol]. Lactose transport via proton symport (periplasm), encoded by DIFPJHKF_00343.
- D-glucopyranose [periplasm] + hydron [periplasm] -> D-glucopyranose [cytosol] + hydron [cytosol]. D-glucose transport in via proton symport (periplasm), encoded by DIFPJHKF_02944.
- hydron [periplasm] + 7H-xanthine [periplasm] -> hydron [cytosol] + 7H-xanthine [cytosol]. xanthine transport in via proton symport (periplasm), encoded by DIFPJHKF_02887 or DIFPJHKF_03655 or DIFPJHKF_02892.
- 7H-xanthine [periplasm] <-> 7H-xanthine [cytosol]. xanthine reversible transport (periplasm), no gene assigned.
- guanine [periplasm] + hydron [periplasm] -> guanine [cytosol] + hydron [cytosol]. guanine transport in via proton symport (periplasm), encoded by DIFPJHKF_03655.
- guanine [periplasm] <-> guanine [cytosol]. Guanine transport via diffusion (periplasm), encoded by DIFPJHKF_02889 or DIFPJHKF_04067.
- formate [periplasm] + hydron [periplasm] -> formate [cytosol] + hydron [cytosol]. formate transport via proton symport (uptake only, periplasm), encoded by DIFPJHKF_00903 or DIFPJHKF_02501.
- formate [cytosol] -> formate [periplasm]. formate transport via diffusion (cytoplasm to periplasm), encoded by DIFPJHKF_00903 or DIFPJHKF_02501.
- hydron [periplasm] + manganese(2+) [periplasm] -> hydron [cytosol] + manganese(2+) [cytosol]. manganese (Mn+2) transport in via proton symport (periplasm), encoded by DIFPJHKF_02397.
- hydron [periplasm] + L-homoserine [cytosol] -> hydron [cytosol] + L-homoserine [periplasm]. L-homoserineserine efflux via proton symport, encoded by DIFPJHKF_00812 or DIFPJHKF_03823.
- hydron [periplasm] + uracil [periplasm] -> hydron [cytosol] + uracil [cytosol]. uracil transport in via proton symport (periplasm), encoded by DIFPJHKF_02506 or DIFPJHKF_01006.
- uracil [cytosol] -> uracil [periplasm]. uracil export via facillitated diffusion (periplasm), no gene assigned.
- guanosine [periplasm] + hydron [periplasm] -> guanosine [cytosol] + hydron [cytosol]. guanosine transport in via proton symport (periplasm), encoded by DIFPJHKF_02965.
- guanosine [cytosol] + hydron [periplasm] -> guanosine [periplasm] + hydron [cytosol]. guanosine transport out via proton antiport (periplasm), encoded by DIFPJHKF_03664.
- glycine betaine [periplasm] + hydron [periplasm] -> glycine betaine [cytosol] + hydron [cytosol]. Glycine betaine transport via proton symport (periplasm), encoded by DIFPJHKF_01805 or DIFPJHKF_04115.
- glycine betaine [cytosol] + hydron [periplasm] -> glycine betaine [periplasm] + hydron [cytosol]. Glycine betaine transport via proton antiport (periplasm), encoded by DIFPJHKF_00538.
- ATP(4-) [cytosol] + glycine betaine [periplasm] + H2O [cytosol] -> ADP(3-) [cytosol] + glycine betaine [cytosol] + hydron [cytosol] + phosphate [cytosol]. Glycine betaine transport via ABC system (periplasm), encoded by (DIFPJHKF_02134 and DIFPJHKF_02132 and DIFPJHKF_02133 and DIFPJHKF_02131) or (DIFPJHKF_02679 and DIFPJHKF_02681 and DIFPJHKF_02680).
- D-galactonate [periplasm] + hydron [periplasm] -> D-galactonate [cytosol] + hydron [cytosol]. D-galactonate transport via proton symport (periplasm), encoded by DIFPJHKF_03694.
- hydron [periplasm] + D-serine [periplasm] -> hydron [cytosol] + D-serine [cytosol]. D-serine transport in via proton symport (periplasm), encoded by DIFPJHKF_04216.
- hydron [periplasm] + L-threonine zwitterion [cytosol] -> hydron [cytosol] + L-threonine zwitterion [periplasm]. L-threonine efflux transport via proton antiport (periplasm), encoded by DIFPJHKF_00812 or DIFPJHKF_03822.
- ATP(4-) [cytosol] + H2O [cytosol] + L-threonine zwitterion [periplasm] -> ADP(3-) [cytosol] + hydron [cytosol] + phosphate [cytosol] + L-threonine zwitterion [cytosol]. L-threonine transport via ABC system (periplasm), encoded by DIFPJHKF_03449 and DIFPJHKF_03448 and DIFPJHKF_03453 and DIFPJHKF_03450 and DIFPJHKF_03447.
- sodium(1+) [periplasm] + L-threonine zwitterion [periplasm] -> sodium(1+) [cytosol] + L-threonine zwitterion [cytosol]. L-threonine  via sodium symport (periplasm), encoded by DIFPJHKF_03087.
- hydron [periplasm] + L-threonine zwitterion [periplasm] -> hydron [cytosol] + L-threonine zwitterion [cytosol]. L-threonine reversible transport via proton symport (periplasm), encoded by DIFPJHKF_03112.
- 2 hydron [periplasm] + orotate [periplasm] -> 2 hydron [cytosol] + orotate [cytosol]. Orotate transport via proton symport (2 H) (periplasm), encoded by DIFPJHKF_03524.
- 2 hydron [periplasm] + (R)-malate(2-) [periplasm] -> 2 hydron [cytosol] + (R)-malate(2-) [cytosol]. D-Malate transport via proton symport (2 H) (periplasm), encoded by DIFPJHKF_03524.
- L-phenylalanine zwitterion [cytosol] -> L-phenylalanine zwitterion [periplasm]. L-phenylalanine transport out (periplasm), encoded by DIFPJHKF_01474.
- L-tyrosine [cytosol] -> L-tyrosine [periplasm]. L-tyrosine transport out (periplasm), encoded by DIFPJHKF_01474.
- L-tryptophan zwitterion [cytosol] -> L-tryptophan zwitterion [periplasm]. L-tryptophan transport out (periplasm), encoded by DIFPJHKF_01474.
- ATP(4-) [cytosol] + H2O [cytosol] + taurine [periplasm] -> ADP(3-) [cytosol] + hydron [cytosol] + phosphate [cytosol] + taurine [cytosol]. taurine transport via ABC system (periplasm) (EC 3.6.3.36), encoded by DIFPJHKF_00365 and DIFPJHKF_00367 and DIFPJHKF_00366.
- H2O [cytosol] + NMN(-) [periplasm] -> hydron [cytosol] + nicotinamide [cytosol] + D-ribofuranose 5-phosphate(2-) [cytosol]. NMN transport via NMN glycohydrolase (periplasm) (EC 3.2.2.14), no gene assigned.
- ATP(4-) [cytosol] + H2O [cytosol] + thiamine(1+) [periplasm] -> ADP(3-) [cytosol] + hydron [cytosol] + phosphate [cytosol] + thiamine(1+) [cytosol]. thiamine transport via ABC system (periplasm), encoded by DIFPJHKF_00063 and DIFPJHKF_00065 and DIFPJHKF_00064.
- phosphonatoenolpyruvate [cytosol] + alpha,alpha-trehalose [periplasm] -> pyruvate [cytosol] + alpha,alpha-trehalose 6-phosphate(2-) [cytosol]. trehalose transport via PEP:Pyr PTS (periplasm) (EC 2.7.1.69), encoded by DIFPJHKF_02424 and DIFPJHKF_04246 and DIFPJHKF_02423 and DIFPJHKF_02422.
- ATP(4-) [cytosol] + H2O [cytosol] + D-xylopyranose [periplasm] -> ADP(3-) [cytosol] + hydron [cytosol] + phosphate [cytosol] + D-xylopyranose [cytosol]. D-xylose transport via ABC system (periplasm), encoded by DIFPJHKF_03567 and DIFPJHKF_03565 and DIFPJHKF_03566.
- ATP(4-) [cytosol] + cob(I)alamin(1-) [periplasm] + H2O [cytosol] -> ADP(3-) [cytosol] + cob(I)alamin(1-) [cytosol] + hydron [cytosol] + phosphate [cytosol]. Cob(1)alamin transport via ABC system (periplasm) (EC 3.6.3.33), encoded by DIFPJHKF_01714 and DIFPJHKF_00152 and DIFPJHKF_01716.
- N-acetyl-D-glucosamine [periplasm] + phosphonatoenolpyruvate [cytosol] -> N-acetyl-D-glucosamine 6-phosphate(2-) [cytosol] + pyruvate [cytosol]. N-Acetyl-D-glucosamine transport via PEP:Pyr PTS  (periplasm), encoded by (DIFPJHKF_02423 and DIFPJHKF_02424 and DIFPJHKF_02422 and DIFPJHKF_01097) or (DIFPJHKF_02422 and DIFPJHKF_02423 and DIFPJHKF_00676).
- N-acetyl-D-mannosamine [periplasm] + phosphonatoenolpyruvate [cytosol] -> N-acetyl-D-mannopyranosamine 6-phosphate(2-) [cytosol] + pyruvate [cytosol]. N-acetyl-D-mannosamine transport via PTS  (periplasm), encoded by DIFPJHKF_02422 and DIFPJHKF_01822 and DIFPJHKF_02423 and DIFPJHKF_01821 and DIFPJHKF_01823.
- meso-2,6-diaminopimelic acid dizwitterion [periplasm] + ATP(4-) [cytosol] + H2O [cytosol] -> meso-2,6-diaminopimelic acid dizwitterion [cytosol] + ADP(3-) [cytosol] + hydron [cytosol] + phosphate [cytosol]. M-diaminopimelic acid ABC transport (periplasm), no gene assigned.
- acetate [periplasm] + sodium(1+) [periplasm] -> acetate [cytosol] + sodium(1+) [cytosol]. Na+/Acetate symport (periplasm), encoded by DIFPJHKF_04070.
- dihydroxyacetone [periplasm] <-> dihydroxyacetone [cytosol]. Dihydroxyacetone transport via facilitated diffusion (periplasm), no gene assigned.
- aldehydo-D-allose [periplasm] + ATP(4-) [cytosol] + H2O [cytosol] -> ADP(3-) [cytosol] + aldehydo-D-allose [cytosol] + hydron [cytosol] + phosphate [cytosol]. D-allose transport via ABC system (periplasm), encoded by DIFPJHKF_04092 and DIFPJHKF_04093 and DIFPJHKF_04091.
- L-aspartate(1-) [periplasm] + ATP(4-) [cytosol] + H2O [cytosol] -> ADP(3-) [cytosol] + L-aspartate(1-) [cytosol] + hydron [cytosol] + phosphate [cytosol]. L-aspartate transport via ABC system (periplasm) (EC 3.6.3.21), encoded by DIFPJHKF_00655 and DIFPJHKF_00653 and DIFPJHKF_00656 and DIFPJHKF_00654.
- hypoxanthine [periplasm] <-> hypoxanthine [cytosol]. Hypoxanthine transport (periplasm), encoded by DIFPJHKF_04067 or DIFPJHKF_02889.
- nicotinate [periplasm] -> nicotinate [cytosol]. Nicotinic acid uptake (periplasm), no gene assigned.
- (R)-carnitine [periplasm] + 4-(trimethylammonio)butanoate [cytosol] -> (R)-carnitine [cytosol] + 4-(trimethylammonio)butanoate [periplasm]. Carnitine/butyrobetaine antiporter (periplasm), encoded by DIFPJHKF_00037.
- beta-D-fructofuranose [periplasm] + phosphonatoenolpyruvate [cytosol] -> beta-D-fructofuranose 1-phosphate(2-) [cytosol] + pyruvate [cytosol]. D-fructose transport via PEP:Pyr PTS (periplasm), encoded by DIFPJHKF_02422 and DIFPJHKF_02169 and DIFPJHKF_02171 and DIFPJHKF_02423.
- phosphonatoenolpyruvate [cytosol] + D-glucitol [periplasm] -> pyruvate [cytosol] + D-glucitol 6-phosphate(2-) [cytosol]. D-sorbitol transport via PEP:Pyr PTS (periplasm), encoded by DIFPJHKF_02423 and DIFPJHKF_02707 and DIFPJHKF_02706 and DIFPJHKF_02705 and DIFPJHKF_02422.
- ATP(4-) [cytosol] + butane-1-sulfonate [periplasm] + H2O [cytosol] -> ADP(3-) [cytosol] + butane-1-sulfonate [cytosol] + hydron [cytosol] + phosphate [cytosol]. butanesulfonate transport via ABC system (periplasm), encoded by (DIFPJHKF_00933 and DIFPJHKF_00932 and DIFPJHKF_00935) or (DIFPJHKF_00366 and DIFPJHKF_00365 and DIFPJHKF_00367).
- ATP(4-) [cytosol] + ethanesulfonate [periplasm] + H2O [cytosol] -> ADP(3-) [cytosol] + ethanesulfonate [cytosol] + hydron [cytosol] + phosphate [cytosol]. ethanesulfonate transport via ABC system (periplasm), encoded by DIFPJHKF_00933 and DIFPJHKF_00932 and DIFPJHKF_00935.
- ATP(4-) [cytosol] + H2O [cytosol] + sulfonatoacetate [periplasm] -> ADP(3-) [cytosol] + hydron [cytosol] + phosphate [cytosol] + sulfonatoacetate [cytosol]. sulfoacetate transport via ABC system (periplasm), encoded by DIFPJHKF_00933 and DIFPJHKF_00932 and DIFPJHKF_00935.
- ATP(4-) [cytosol] + H2O [cytosol] + ferroheme b(2-) [cytosol] -> ADP(3-) [cytosol] + hydron [cytosol] + ferroheme b(2-) [periplasm] + phosphate [cytosol]. protoheme transport via ABC system (periplasm) (EC 3.6.3.41), encoded by DIFPJHKF_02200 and DIFPJHKF_02201 and DIFPJHKF_02199 and DIFPJHKF_02202 and DIFPJHKF_02203.
- ATP(4-) [cytosol] + H2O [cytosol] + L-methionine (S)-S-oxide [periplasm] -> ADP(3-) [cytosol] + hydron [cytosol] + L-methionine (S)-S-oxide [cytosol] + phosphate [cytosol]. L-methionine S-oxide transport via ABC system (periplasm), no gene assigned.
- ATP(4-) [cytosol] + H2O [cytosol] + isethionate [periplasm] -> ADP(3-) [cytosol] + hydron [cytosol] + isethionate [cytosol] + phosphate [cytosol]. isethionate transport via ABC system (periplasm), encoded by (DIFPJHKF_00365 and DIFPJHKF_00366 and DIFPJHKF_00367) or (DIFPJHKF_00932 and DIFPJHKF_00933 and DIFPJHKF_00935).